Path2Models BMID000000140677: Amino sugar and nucleotide sugar metabolism
Organism: Nostoc azollae (strain 0708)
30 reactions and 30 genes.
The model assigns no subsystems; reactions are grouped by the KEGG pathway of their KEGG reaction, so a group may be only a fragment of its pathway. Arrows are two-way because the pipeline did not curate directions.

reaction | equation | compartment | EC | gene rule | PMID
MNXR2597_i: GDP-L-fucose:NADP+ 4-oxidoreductase (3,5-epimerizing) | H(+) + GDP-4-dehydro-6-deoxy-alpha-D-mannose(2-) + NADPH <-> GDP-beta-L-fucose(2-) + NADP(+) | intracellular | 1.1.1.271 | Aazo_2687 | -
MNXR55988_i: UDP-N-acetylmuramate:NADP+ oxidoreductase | H(+) + UDP-N-acetyl-3-O-(1-carboxylatovinyl)-alpha-D-glucosamine + NADPH <-> NADP(+) + UDP-N-acetyl-alpha-D-muramate | intracellular | 1.1.1.158 | Aazo_0816 | -
MNXR56251_i: UDP-N-acetylmuramate:NADP+ oxidoreductase | H(+) + NADH(2-) + UDP-N-acetyl-3-O-(1-carboxylatovinyl)-alpha-D-glucosamine <-> UDP-N-acetyl-alpha-D-muramate + NAD(+) | intracellular | 1.1.1.158 | Aazo_0816 | -
MNXR24865_i: UDP-glucose:NAD+ 6-oxidoreductase | H2O + UDP-D-glucose(2-) + 2 NAD(+) <-> 3 H(+) + 2 NADH(2-) + UDP-alpha-D-glucuronate(3-) | intracellular | 1.1.1.22 | Aazo_2628 | -
MNXR2783_i: GDP-mannose 4,6-hydro-lyase (GDP-4-dehydro-6-deoxy-D-mannose-forming) | H2O + GDP-4-dehydro-6-deoxy-alpha-D-mannose(2-) <-> GDP-alpha-D-mannose | intracellular | 4.2.1.47 | Aazo_1539 or Aazo_2688 | -
MNXR3412_i: GTP:alpha-D-mannose-1-phosphate guanylyltransferase | H(+) + GTP + alpha-D-mannose 1-phosphate(2-) <-> diphosphate(3-) + GDP-alpha-D-mannose | intracellular | 2.7.7.13 | Aazo_1761 or Aazo_1847 or Aazo_2028 | -
MNXR55693_i: GDP:D-mannose-1-phosphate guanylyltransferase | H(+) + GDP-alpha-D-mannose + phosphate <-> H(+) + GDP(2-) + alpha-D-mannose 1-phosphate(2-) | intracellular | 2.7.7.22 | Aazo_1761 or Aazo_1847 or Aazo_2028 | -
MNXR4351_i: D-mannose 6-phosphate 1,6-phosphomutase | alpha-D-mannose 1-phosphate(2-) <-> D-mannopyranose 6-phosphate(2-) | intracellular | 5.4.2.8 | Aazo_2028 | -
MNXR35641_i: D-mannose-6-phosphate aldose-ketose-isomerase | beta-D-fructofuranose 6-phosphate(2-) <-> D-mannopyranose 6-phosphate(2-) | intracellular | 5.3.1.8 | Aazo_0464 or Aazo_0656 | -
MNXR33817_i: CTP:alpha-D-glucose-1-phosphate cytidylyltransferase | H(+) + diphosphate(3-) + CDP-D-glucose(2-) <-> H(+) + CTP(3-) + alpha-D-glucose 1-phosphate(2-) | intracellular | 2.7.7.33 | Aazo_3134 | -
MNXR33815_i: ATP:alpha-D-glucose-1-phosphate adenylyltransferase | H(+) + ATP + alpha-D-glucose 1-phosphate(2-) <-> diphosphate(3-) + ADP-D-glucose | intracellular | 2.7.7.27 | Aazo_4620 | -
MNXR5200_i: UTP:N-acetyl-alpha-D-glucosamine-1-phosphate uridylyltransferase | H(+) + diphosphate(3-) + UDP-N-acetyl-alpha-D-glucosamine(2-) <-> H(+) + UTP (3-) + N-acetyl-alpha-D-glucosamine 1-phosphate(2-) | intracellular | 2.7.7.23 | Aazo_2348 | -
MNXR2417_i: Acetyl-CoA:D-glucosamine-1-phosphate N-acetyltransferase | H(+) + CoA + N-acetyl-alpha-D-glucosamine 1-phosphate(2-) <-> acetyl-CoA(4-) + alpha-D-glucosamine 1-phosphate(1-) | intracellular | 2.3.1.157 | Aazo_2348 | -
MNXR375_i: acetyl-CoA:D-glucosamine-6-phosphate N-acetyltransferase | H(+) + CoA + N-acetyl-D-glucosamine 6-phosphate <-> acetyl-CoA(4-) + 2-ammonio-2-deoxy-D-glucopyranose 6-phosphate(1-) | intracellular | 2.3.1.4 | Aazo_3621 | -
MNXR37162_i: L-glutamine:D-fructose-6-phosphate isomerase (deaminating) | L-glutamine zwitterion + beta-D-fructofuranose 6-phosphate(2-) <-> 2-ammonio-2-deoxy-D-glucopyranose 6-phosphate(1-) + L-glutamate | intracellular | 2.6.1.16 | Aazo_5218 or Aazo_4443 | -
MNXR37125_i: D-glucosamine-6-phosphate aminohydrolase (ketol isomerizing) | H2O + 2-ammonio-2-deoxy-D-glucopyranose 6-phosphate(1-) <-> NH4(+) + beta-D-fructofuranose 6-phosphate(2-) | intracellular | 3.5.99.6 | Aazo_4443 or Aazo_5218 | -
MNXR35757_i: alpha-D-Glucose 6-phosphate ketol-isomerase | beta-D-fructofuranose 6-phosphate(2-) <-> alpha-D-glucose 6-phosphate(2-) | intracellular | 5.3.1.9 | Aazo_2767 | -
MNXR14890_i: ATP:alpha-D-glucose 6-phosphotransferase | H(+) + alpha-D-glucose 6-phosphate(2-) + ADP <-> ATP + alpha-D-glucose | intracellular | 2.7.1.1, 2.7.1.2 | Aazo_0771 or Aazo_1566 or Aazo_4056 or Aazo_3899 | -
MNXR14977_i: Polyphosphate:D-glucose 6-phosphotransferase | an oligophosphate + alpha-D-glucose <-> an oligophosphate + alpha-D-glucose 6-phosphate(2-) | intracellular | 2.7.1.63 | Aazo_3899 or Aazo_0771 or Aazo_1566 or Aazo_4056 | -
MNXR35952_i: ATP:D-fructose 6-phosphotransferase | H(+) + ADP + beta-D-fructofuranose 6-phosphate(2-) <-> beta-D-fructofuranose + ATP | intracellular | 2.7.1.1, 2.7.1.4 | Aazo_2029 | -
MNXR542_i: N-Acetyl-D-glucosamine-6-phosphate amidohydrolase | H2O + N-acetyl-D-glucosamine 6-phosphate <-> acetate + 2-ammonio-2-deoxy-D-glucopyranose 6-phosphate(1-) | intracellular | 3.5.1.25 | Aazo_3621 | -
MNXR4183_i: D-Glucosamine 1-phosphate 1,6-phosphomutase | alpha-D-glucosamine 1-phosphate(1-) <-> 2-ammonio-2-deoxy-D-glucopyranose 6-phosphate(1-) | intracellular | 5.4.2.10, 5.4.2.2 | Aazo_2853 | -
MNXR55977_i: UDP-N-acetyl-D-glucosamine 2-epimerase | H2O + UDP-N-acetyl-alpha-D-glucosamine(2-) <-> H(+) + UDP + N-acetyl-alpha-D-mannosamine | intracellular | 3.2.1.-, 3.2.1.183, 5.1.3.14 | Aazo_5189 | -
MNXR56706_i: UDP-6-sulfo-6-deoxyglucose sulfohydrolase | H2O + UDP-alpha-D-6-sulfoquinovose <-> UDP-D-glucose(2-) + HSO(3)(-) | intracellular | 3.13.1.1 | Aazo_3746 | -
MNXR55998_i: UDP-glucose 4-epimerase | UDP-D-glucose(2-) <-> UDP-alpha-D-galactose | intracellular | 5.1.3.2 | Aazo_2299 | -
MNXR55976_i: UDP-N-acetyl-D-glucosamine 2-epimerase | UDP-N-acetyl-alpha-D-glucosamine(2-) <-> UDP-N-acetyl-alpha-D-mannosamine | intracellular | 5.1.3.14 | Aazo_5189 | -
MNXR55980_i: Phosphoenolpyruvate:UDP-N-acetyl-D-glucosamine 1-carboxyvinyl-transferase | UDP-N-acetyl-alpha-D-glucosamine(2-) + phosphoenolpyruvate <-> UDP-N-acetyl-3-O-(1-carboxylatovinyl)-alpha-D-glucosamine + phosphate | intracellular | 2.5.1.7 | Aazo_4500 | -
MNXR55038_i: N-Acetyl-D-glucosamine 6-phosphate 2-epimerase | N-acetyl-D-glucosamine 6-phosphate <-> N-acetyl-D-mannosamine-6-phosphate | intracellular | 5.1.3.9 | Aazo_0560 | -
MNXR393_i: N-acetylmuramate 6-phosphate hydro-lyase (N-acetyl-D-glucosamine 6-phosphate forming) | (R)-lactate + N-acetyl-D-glucosamine 6-phosphate <-> N-acetyl-beta-muramate 6-phosphate + H2O | intracellular | 4.2.1.126 | Aazo_4573 | -
MNXR5635_i: chitobiose N-acetylglucosaminohydrolase | N,N'-diacetylchitobiose + H2O <-> 2 N-acetyl-D-glucosamine | intracellular | 3.2.1.52 | Aazo_2876 | -

Genes: Aazo_2767, Aazo_0771, Aazo_1566, Aazo_4056, Aazo_3899, Aazo_2628, Aazo_2029, Aazo_0464, Aazo_0656, Aazo_2028, Aazo_2687, Aazo_1539, Aazo_2688, Aazo_1761, Aazo_1847, Aazo_2299, Aazo_5218, Aazo_4443, Aazo_3134, Aazo_4620, Aazo_2348, Aazo_5189, Aazo_3621, Aazo_2853, Aazo_3746, Aazo_4500, Aazo_0816, Aazo_0560, Aazo_4573, Aazo_2876